One subsystem of AGORA2 Escherichia coli 97 0003, a genome-scale metabolic model of Escherichia coli 97 0003, version 2.01: 13 reactions and 12 genes.

1. ATP:Pantothenate 4-Phosphotransferase, EC 2.7.1.33
   ATP + pantetheine <=> ADP + H+ + Pantetheine 4-phosphate  (cytosol)
   Genes: 1005416.3.54_7.peg

2. Phosphopantetheine Adenylyltransferase (Ec 2.7.7.3)
   ATP + H+ + Pantetheine 4-phosphate => Dephospho-CoA + Diphosphate  (cytosol)
   Genes: 1005416.3.4466_15.peg

3. Dephospho Coenzyme A Kinase, EC 2.7.1.24
   ATP + Dephospho-CoA => ADP + CoA + H+  (cytosol)
   Genes: 1005416.3.299_12.peg

4. 2 dehydropantoate formaldehyde lyase 3 methyl 2 oxobutanoate forming
   2-Dehydropantoate <=> 3-methyl-2-oxobutanoate + formaldehyde  (cytosol)
   Genes: EC970003_RS01320

5. 3-methyl-2-oxobutanoate hydroxymethyltransferase, EC 2.1.2.11
   3-methyl-2-oxobutanoate + H2O + 5,10-Methylenetetrahydrofolate => 2-Dehydropantoate + 5,6,7,8-Tetrahydrofolate  (cytosol)
   Genes: 1005416.3.332.peg

6. 2-dehydropantoate 2-reductase, EC 1.1.1.169
   2-Dehydropantoate + H+ + NADPH => NADP+ + (R)-Pantoate  (cytosol)
   Genes: 1005416.3.695.peg

7. pantothenate synthase, EC 6.3.2.1
   beta-alanine + ATP + (R)-Pantoate => AMP + H+ + (R)-Pantothenate + Diphosphate  (cytosol)
   Genes: 1005416.3.331.peg

8. Pantothenate Kinase, EC 2.7.1.33
   ATP + (R)-Pantothenate => D-4-Phosphopantothenate + ADP + H+  (cytosol)
   Genes: 1005416.3.54_7.peg

9. Phosphopantothenate-Cysteine Ligase, EC 6.3.2.-, 6.3.2.5
   D-4-Phosphopantothenate + ATP + L-cysteine => N-((R)-4-Phosphopantothenoyl)-L-cysteine + AMP + H+ + Diphosphate  (cytosol)
   Genes: EC970003_RS03480

10. Phosphopantothenoylcysteine Decarboxylase, EC 4.1.1.36
   N-((R)-4-Phosphopantothenoyl)-L-cysteine + H+ => CO2 + Pantetheine 4-phosphate  (cytosol)
   Genes: 1005416.3.4471.peg

11. (R)-4-Phosphopantothenate:L-Cysteine Ligase Ec:6.3.2.5
   D-4-Phosphopantothenate + CTP + L-cysteine => N-((R)-4-Phosphopantothenoyl)-L-cysteine + CMP + H+ + Diphosphate  (cytosol)
   Genes: 1005416.3.4471.peg

12. acyl-carrier protein synthase, EC 2.7.8.7
   apoprotein + CoA => acyl carrier protein + H+ + adenosine 3,5-bismonophosphate(4-)  (cytosol)
   Genes: EC970003_RS16825 or EC970003_RS08440

13. [acyl-carrier-protein] phosphodiesterase, EC 3.1.4.14
   acyl carrier protein + H2O => apoprotein + H+ + Pantetheine 4-phosphate  (cytosol)
   Genes: EC970003_RS20695

Subsystem: CoA synthesis